1280954.3 (emmamglass/ProbioticsAndWomensHealth): Butanoate metabolism
Organism: Hyphomonas polymorpha PS728
9 reactions and 13 genes.
The model file names no subsystems; reactions are grouped by the subsystem or pathway that their identifiers have in BiGG, VMH, KEGG or MetaCyc, so a group may be only a fragment of its pathway.
Identifiers like sinb:SIDU_16850 are KEGG genes, often of other species, which seem to stand in for this genome's matching genes.

reaction | equation | compartment | EC | gene rule | PMID
rxn01686_c: (S,S)-Butane-2,3-diol:NAD+ oxidoreductase | (S,S)-2,3-Butanediol + NAD <=> NADH + H+ + ACTN | cytosol | 1.1.1.76 | sinb:SIDU_16850 or hne:HNE_0924 or hne:HNE_1094 or npp:PP1Y_Mpl2892 | -
rxn01685_c: Acetoin:NAD+ oxidoreductase | ACTN + NAD <=> DTYL + NADH + H+ | cytosol | 1.1.1.-, 1.1.1.304, 1.1.1.5 | sinb:SIDU_16850 or hne:HNE_0924 or hne:HNE_1094 or npp:PP1Y_Mpl2892 | -
rxn15373_c: (R)-Acetoin:NAD+ oxidoreductase | (-)-acetoin + NAD <=> NADH + H+ + DTYL | cytosol | 1.1.1.303 | vag:N646_3806 or hne:HNE_1094 or nar:Saro_1874 or sbd:ATN00_07855 | -
rxn02112_c: (R,R)-Butane-2,3-diol:NAD+ oxidoreductase | BDOH + NAD <=> NADH + H+ + ACTN | cytosol | 1.1.1.4 | vag:N646_3806 or hne:HNE_1094 or nar:Saro_1874 or sbd:ATN00_07855 | -
rxn34627_c: butanal dehydrogenase | Butanal + NAD + CoA <=> NADH + H+ + Butyryl-CoA | cytosol | 1.2.1.10, 1.2.1.57, 1.2.1.87 | cman:A9D14_00960 | -
rxn00871_c: Butanoyl-Coa:Phosphate Butanoyltransferase | Phosphate + Butyryl-CoA <=> Butanoylphosphate + CoA | cytosol | 2.3.1.19 | met:M446_6099 | -
rxn00988_c: Acetoacetate:CoA ligase (AMP-forming) | ATP + CoA + Acetoacetate => PPi + AMP + H+ + Acetoacetyl-CoA | cytosol | 6.2.1.16 | mesp:C1M53_08750 | -
rxn38972_c: 4-Hydroxybutanoate:NAD+ oxidoreductase | NADH + H+ + 4-Oxobutanoate <=> NAD + 4-Hydroxybutanoate | cytosol | 1.1.1.61, 1.2.1.16 | hne:HNE_0174 | -
rxn25216_c: RXN-8889 | Acetyl-CoA + 4-Hydroxybutanoate <=> Acetate + 4-Hydroxybutyryl-CoA | cytosol | 2.8.3.- | dbr:Deba_0084 or hne:HNE_2321 | -

Genes: dbr:Deba_0084, hne:HNE_2321, sinb:SIDU_16850, hne:HNE_0924, hne:HNE_1094, npp:PP1Y_Mpl2892, met:M446_6099, vag:N646_3806, nar:Saro_1874, sbd:ATN00_07855, cman:A9D14_00960, mesp:C1M53_08750, hne:HNE_0174